A KEGG organism pathway
Organism: Drosophila arizonae (Eukaryotes > Animals > Insects > Diptera) (part 9 of 9)
Genes are placed on KEGG's reference pathway by orthology. The organism may not use every step.

Further reactions:
  Protein N6-methyl-L-lysine <=> Protein N6,N6-dimethyl-L-lysine. S-Adenosyl-L-methionine + Protein N6-methyl-L-lysine <=> S-Adenosyl-L-homocysteine + Protein N6,N6-dimethyl-L-lysine (R04866, EC 2.1.1.354, 2.1.1.355, 2.1.1.356, 2.1.1.357, 2.1.1.359, 2.1.1.360, 2.1.1.362, 2.1.1.60). Catalysed by [histone H3]-lysine4 N-trimethyltransferase ASH1L: ash1; [histone H3]-lysine4 N-trimethyltransferase MLL1: trx; [histone H3]-lysine4 N-trimethyltransferase MLL3: trr; [histone H3]-lysine9 N-trimethyltransferase SUV39H: 108608606; [histone H3]-lysine9 N-trimethyltransferase EHMT: G9a; [histone H3]-lysine4 N-trimethyltransferase SETD1: Set1; [histone H3]-lysine36 N-trimethyltransferase: Set2, 108619464; [histone H3]-lysine36 N-dimethyltransferase NSD2: NSD; [histone H3]-lysine4/36 N-trimethyltransferase SMYD: Smyd3; [histone H3]-lysine79 N-trimethyltransferase: gpp; [histone H4]-N-methyl-L-lysine20 N-methyltransferase: Hmt4-20 (108618025); [histone H3]-lysine27 N-trimethyltransferase EZH2: E(z); [histone H3]-lysine36 N-dimethyltransferase SETMAR: 108608863; calmodulin-lysine N-methyltransferase: 108612006.
  Protein N6,N6-dimethyl-L-lysine <=> Protein N6,N6,N6-trimethyl-L-lysine. S-Adenosyl-L-methionine + Protein N6,N6-dimethyl-L-lysine <=> S-Adenosyl-L-homocysteine + Protein N6,N6,N6-trimethyl-L-lysine (R04867, EC 2.1.1.354, 2.1.1.355, 2.1.1.356, 2.1.1.359, 2.1.1.360, 2.1.1.366, 2.1.1.60). Catalysed by [histone H3]-lysine4 N-trimethyltransferase ASH1L: ash1; [histone H3]-lysine4 N-trimethyltransferase MLL1: trx; [histone H3]-lysine4 N-trimethyltransferase MLL3: trr; [histone H3]-lysine9 N-trimethyltransferase SUV39H: 108608606; [histone H3]-lysine9 N-trimethyltransferase EHMT: G9a; [histone H3]-N6,N6-dimethyl-lysine9 N-methyltransferase: egg (108615991); [histone H3]-lysine4 N-trimethyltransferase SETD1: Set1; [histone H3]-lysine36 N-trimethyltransferase: Set2, 108619464; [histone H3]-lysine36 N-dimethyltransferase NSD2: NSD; [histone H3]-lysine4/36 N-trimethyltransferase SMYD: Smyd3; [histone H3]-lysine79 N-trimethyltransferase: gpp; [histone H3]-lysine27 N-trimethyltransferase EZH2: E(z); calmodulin-lysine N-methyltransferase: 108612006.
  Glutaminyl-tRNA <=> L-Glutamyl-tRNA(Gln). Glutaminyl-tRNA + L-Glutamate + Orthophosphate + ADP <=> L-Glutamyl-tRNA(Gln) + L-Glutamine + ATP + H2O (R03905, EC 6.3.5.7). Catalysed by aspartyl-tRNA(Asn)/glutamyl-tRNA(Gln) amidotransferase subunit A: GatA (108617835); aspartyl-tRNA(Asn)/glutamyl-tRNA(Gln) amidotransferase subunit B: GatB (108612325); aspartyl-tRNA(Asn)/glutamyl-tRNA(Gln) amidotransferase subunit C: GatC (108609946).
  3-Hydroxyisovaleryl-CoA <=> 3-Methylcrotonyl-CoA. 3-Hydroxyisovaleryl-CoA <=> 3-Methylcrotonyl-CoA + H2O (R04137, EC 4.2.1.17). Catalysed by enoyl-CoA hydratase: Echs1; enoyl-CoA hydratase / long-chain 3-hydroxyacyl-CoA dehydrogenase: Mtpalpha.
  2-Acyl-1-alkyl-sn-glycero-3-phosphate <=> 1-Alkyl-2-acylglycerol. 2-Acyl-1-alkyl-sn-glycero-3-phosphate + H2O <=> 1-Alkyl-2-acylglycerol + Orthophosphate (R04162, EC 3.1.3.4). Catalysed by phospholipid phosphatase: laza, 108613957, 108613958, 108613959, 108613960, wun, wun2.
  Globoside <=> alpha-D-Galactosyl-(1->4)-beta-D-galactosyl-(1->4)-beta-D-glucosyl-(1<->1)-ceramide. alpha-D-Galactosyl-(1->4)-beta-D-galactosyl-(1->4)-beta-D-glucosyl-(1<->1)-ceramide + N-Acetyl-D-galactosamine <=> Globoside + H2O (R04184, EC 3.2.1.52). Catalysed by hexosaminidase: Hexo1, Hexo2.
  (2S,3S)-3-Hydroxy-2-methylbutanoyl-CoA <=> 2-Methylacetoacetyl-CoA. (2S,3S)-3-Hydroxy-2-methylbutanoyl-CoA + NAD+ <=> 2-Methylacetoacetyl-CoA + NADH + H+ (R04203, EC 1.1.1.178, 1.1.1.35). Catalysed by 3-hydroxyacyl-CoA dehydrogenase / 3-hydroxy-2-methylbutyryl-CoA dehydrogenase: scu (108619639).
  (2S,3S)-3-Hydroxy-2-methylbutanoyl-CoA <=> 2-Methylbut-2-enoyl-CoA. (2S,3S)-3-Hydroxy-2-methylbutanoyl-CoA <=> 2-Methylbut-2-enoyl-CoA + H2O (R04204, EC 4.2.1.17). Catalysed by enoyl-CoA hydratase: Echs1; enoyl-CoA hydratase / long-chain 3-hydroxyacyl-CoA dehydrogenase: Mtpalpha.
  2-Methylbut-2-enoyl-CoA <=> (S)-2-Methylbutanoyl-CoA. (S)-2-Methylbutanoyl-CoA + Acceptor <=> 2-Methylbut-2-enoyl-CoA + Reduced acceptor (R03172, EC 1.3.8.1, 1.3.8.7). Catalysed by butyryl-CoA dehydrogenase: 108608621, Arc42; acyl-CoA dehydrogenase: Mcad.
  2-Aminoethylphosphonate <=> CMP-2-aminoethylphosphonate. CTP + 2-Aminoethylphosphonate <=> Diphosphate + CMP-2-aminoethylphosphonate (R04247, EC 2.7.7.14). Catalysed by ethanolamine-phosphate cytidylyltransferase: Pect.
  CMP-2-aminoethylphosphonate <=> Diacylglyceryl-2-aminoethylphosphonate. CMP-2-aminoethylphosphonate + 1,2-Diacyl-sn-glycerol <=> CMP + Diacylglyceryl-2-aminoethylphosphonate (R04920, EC 2.7.8.1). Catalysed by ethanolaminephosphotransferase: 108609832, 108610048; choline/ethanolamine phosphotransferase: bbc.
  O-1-Alk-1-enyl-2-acyl-sn-glycero-3-phosphoethanolamine <=> 1-Alkyl-2-acylglycerophosphoethanolamine. 1-Alkyl-2-acylglycerophosphoethanolamine + 2 Ferrocytochrome b5 + Oxygen + 2 H+ <=> O-1-Alk-1-enyl-2-acyl-sn-glycero-3-phosphoethanolamine + 2 Ferricytochrome b5 + 2 H2O (R04571, EC 1.14.19.77). Catalysed by plasmanylethanolamine desaturase: Kua (108609928).
  O-1-Alk-1-enyl-2-acyl-sn-glycero-3-phosphoethanolamine <=> 1-Alkenyl-2-acylglycerol. O-1-Alk-1-enyl-2-acyl-sn-glycero-3-phosphoethanolamine + CMP <=> 1-Alkenyl-2-acylglycerol + CDP-ethanolamine (R07384, EC 2.7.8.1). Catalysed by ethanolaminephosphotransferase: 108609832, 108610048; choline/ethanolamine phosphotransferase: bbc.
  O-1-Alk-1-enyl-2-acyl-sn-glycero-3-phosphoethanolamine <=> 2-Acyl-1-(1-alkenyl)-sn-glycero-3-phosphate. O-1-Alk-1-enyl-2-acyl-sn-glycero-3-phosphoethanolamine + H2O <=> 2-Acyl-1-(1-alkenyl)-sn-glycero-3-phosphate + Ethanolamine (R07385, EC 3.1.4.4). Catalysed by phospholipase D1/2: Pld; phospholipase D3/4: 108610721, 108611808.
  Phosphatidylinositol-3,4,5-trisphosphate <=> 1-Phosphatidyl-D-myo-inositol 4,5-bisphosphate. Phosphatidylinositol-3,4,5-trisphosphate + H2O <=> 1-Phosphatidyl-D-myo-inositol 4,5-bisphosphate + Orthophosphate (R04513, EC 3.1.3.67). Catalysed by phosphatidylinositol-3,4,5-trisphosphate 3-phosphatase and dual-specificity protein phosphatase PTEN: Pten.
  Phosphatidylinositol-3,4,5-trisphosphate <=> 1-Phosphatidyl-D-myo-inositol 4,5-bisphosphate. ATP + 1-Phosphatidyl-D-myo-inositol 4,5-bisphosphate <=> ADP + Phosphatidylinositol-3,4,5-trisphosphate (R04545, EC 2.7.1.153). Catalysed by phosphatidylinositol-4,5-bisphosphate 3-kinase catalytic subunit alpha/beta/delta: Pi3K92E (108620950).
  D-Galactosyl-N-acetyl-D-galactosaminyl-(N-acetylneuraminyl)-D-galactosyl-D-glucosylceramide <=> N-Acetyl-D-galactosaminyl-(N-acetylneuraminyl)-D-galactosyl-D-glucosylceramide. D-Galactosyl-N-acetyl-D-galactosaminyl-(N-acetylneuraminyl)-D-galactosyl-D-glucosylceramide + H2O <=> N-Acetyl-D-galactosaminyl-(N-acetylneuraminyl)-D-galactosyl-D-glucosylceramide + D-Galactose (R04633, EC 3.2.1.23). Catalysed by beta-galactosidase: Gal, Ect3.
  N-Acetyl-D-galactosaminyl-(N-acetylneuraminyl)-D-galactosyl-D-glucosylceramide <=> GM3. N-Acetyl-D-galactosaminyl-(N-acetylneuraminyl)-D-galactosyl-D-glucosylceramide + H2O <=> GM3 + N-Acetyl-D-galactosamine (R04586, EC 3.2.1.52). Catalysed by hexosaminidase: Hexo1, Hexo2.
  5-Hydroxyindoleacetaldehyde <=> 5-Hydroxyindoleacetate. 5-Hydroxyindoleacetaldehyde + NAD+ + H2O <=> 5-Hydroxyindoleacetate + H+ + NADH (R04903, EC 1.2.1.3). Catalysed by aldehyde dehydrogenase (NAD+): 108610521, Aldh, 108621109.
  5-Hydroxykynurenamine <=> 4,6-Dihydroxyquinoline. 5-Hydroxykynurenamine + H2O + Oxygen <=> 4,6-Dihydroxyquinoline + Ammonia + Hydrogen peroxide + H2O (R04908, EC 1.4.3.4). Catalysed by monoamine oxidase: shps.
  5-Hydroxykynurenamine <=> 5-Hydroxykynurenine. 5-Hydroxykynurenamine + CO2 <=> 5-Hydroxykynurenine (R04909, EC 4.1.1.28). Catalysed by aromatic-L-amino-acid/L-tryptophan decarboxylase: Ddc.
  Se-Methyl-L-selenocysteine <=> Methaneselenol. Se-Methyl-L-selenocysteine + H2O <=> Pyruvate + Ammonia + Methaneselenol (R09366, EC 4.4.1.1, 4.4.1.13). Catalysed by kynurenine---oxoglutarate transaminase / cysteine-S-conjugate beta-lyase / glutamine---phenylpyruvate transaminase: Kyat; cystathionine gamma-lyase: Cth.
  L-Selenocystathionine <=> Selenohomocysteine. L-Selenocystathionine + H2O <=> Selenohomocysteine + Ammonia + Pyruvate (R04941, EC 4.4.1.13). Catalysed by kynurenine---oxoglutarate transaminase / cysteine-S-conjugate beta-lyase / glutamine---phenylpyruvate transaminase: Kyat.
  L-Selenomethionine <=> Methaneselenol. L-Selenomethionine + H2O <=> Methaneselenol + Ammonia + 2-Oxobutanoate (R04770, EC 4.4.1.1). Catalysed by cystathionine gamma-lyase: Cth.
  L-Selenomethionine <=> Selenomethionyl-tRNA(Met). ATP + L-Selenomethionine + tRNA(Met) <=> AMP + Diphosphate + Selenomethionyl-tRNA(Met) (R04773, EC 6.1.1.10). Catalysed by methionyl-tRNA synthetase: MetRS (108615287), MetRS-m (108621480).
  D-Urobilinogen <=> Bilirubin beta-diglucuronide. Bilirubin beta-diglucuronide + 2 H2O + 3 Reduced acceptor <=> D-Urobilinogen + 2 D-Glucuronate + 3 Acceptor (R04979, EC 3.2.1.31). Catalysed by beta-glucuronidase: 108616970, 108616971.
  GA1 <=> GA2. GA1 + H2O <=> GA2 + D-Galactose (R05112, EC 3.2.1.23). Catalysed by beta-galactosidase: Gal, Ect3.
  GA2 <=> Lactosylceramide. GA2 + H2O <=> Lactosylceramide + N-Acetyl-D-galactosamine (R03492, EC 3.2.1.52). Catalysed by hexosaminidase: Hexo1, Hexo2.
  trans-3-Chloroacrylic acid <=> trans-3-Chloroallyl aldehyde. trans-3-Chloroallyl aldehyde + H2O <=> trans-3-Chloroacrylic acid + 2 H+ (R05237, EC 1.2.1.3). Catalysed by aldehyde dehydrogenase (NAD+): 108610521, Aldh, 108621109.
  trans-3-Chloroallyl aldehyde <=> trans-3-Chloro-2-propene-1-ol. trans-3-Chloro-2-propene-1-ol + NAD+ <=> trans-3-Chloroallyl aldehyde + NADH + H+ (R05233, EC 1.1.1.1). Catalysed by alcohol dehydrogenase: 108611142, 108611143; S-(hydroxymethyl)glutathione dehydrogenase / alcohol dehydrogenase: Fdh.
  cis-3-Chloroacrylic acid <=> cis-3-Chloroallyl aldehyde. cis-3-Chloroallyl aldehyde + H2O <=> cis-3-Chloroacrylic acid + 2 H+ (R05238, EC 1.2.1.3). Catalysed by aldehyde dehydrogenase (NAD+): 108610521, Aldh, 108621109.
  cis-3-Chloroallyl aldehyde <=> cis-3-Chloro-2-propene-1-ol. cis-3-Chloro-2-propene-1-ol + NAD+ <=> cis-3-Chloroallyl aldehyde + NADH + H+ (R05234, EC 1.1.1.1). Catalysed by alcohol dehydrogenase: 108611142, 108611143; S-(hydroxymethyl)glutathione dehydrogenase / alcohol dehydrogenase: Fdh.
  Chloroacetic acid <=> Chloroacetaldehyde. Chloroacetaldehyde + NAD+ + H2O <=> Chloroacetic acid + NADH + H+ (R05286, EC 1.2.1.3). Catalysed by aldehyde dehydrogenase (NAD+): 108610521, Aldh, 108621109.
  Reduced riboflavin <=> Riboflavin. Reduced riboflavin + NADP+ <=> Riboflavin + NADPH + H+ (R05707, EC 1.5.1.30). Catalysed by biliverdin reductase / flavin reductase: 108618551.
  1-Phosphatidyl-1D-myo-inositol 3,5-bisphosphate <=> 1-Phosphatidyl-1D-myo-inositol 3-phosphate. ATP + 1-Phosphatidyl-1D-myo-inositol 3-phosphate <=> ADP + 1-Phosphatidyl-1D-myo-inositol 3,5-bisphosphate (R05802, EC 2.7.1.150). Catalysed by 1-phosphatidylinositol-3-phosphate 5-kinase: fab1 (108617168).
  Forssman antigen <=> Globoside. H2O + Forssman antigen <=> N-Acetyl-D-galactosamine + Globoside (R05966, EC 3.2.1.49). Catalysed by alpha-N-acetylgalactosaminidase: 108610423.
  L-Allothreonine <=> Glycine. L-Allothreonine <=> Glycine + Acetaldehyde (R06171, EC 4.1.2.48). Catalysed by threonine aldolase: 108621099.
  1-(1-Alkenyl)-sn-glycero-3-phosphoethanolamine <=> O-1-Alk-1-enyl-2-acyl-sn-glycero-3-phosphoethanolamine. O-1-Alk-1-enyl-2-acyl-sn-glycero-3-phosphoethanolamine + H2O <=> 1-(1-Alkenyl)-sn-glycero-3-phosphoethanolamine + Carboxylate (R07379, EC 3.1.1.4). Catalysed by secretory phospholipase A2: GXIVsPLA2, 108616052, sPLA2, 108617018, GIIIspla2, 108618294; calcium-independent phospholipase A2: iPLA2-VIA.
  9-cis-Retinol <=> 9-cis-Retinal. 9-cis-Retinol + NADP+ <=> 9-cis-Retinal + NADPH + H+ (R08383, EC 1.1.1.-). Catalysed by dehydrogenase/reductase SDR family member 4: Dhrs4.
  FADH2 <=> FAD. FAD + NADPH + H+ <=> FADH2 + NADP+ (R09520, EC 1.5.1.30). Catalysed by biliverdin reductase / flavin reductase: 108618551.
  Phosphatidylinositol-3,4,5-trisphosphate <=> 1-Phosphatidyl-1D-myo-inositol 3,4-bisphosphate. Phosphatidylinositol-3,4,5-trisphosphate + H2O <=> 1-Phosphatidyl-1D-myo-inositol 3,4-bisphosphate + Orthophosphate (R09827, EC 3.1.3.36). Catalysed by inositol polyphosphate 5-phosphatase INPP5B/F: Ocrl; inositol polyphosphate 5-phosphatase INPP5E: INPP5E; synaptojanin: Synj.
  Leukotriene C4 <=> Leukotriene D4. Leukotriene C4 + H2O <=> Leukotriene D4 + L-Glutamate (R09875, EC 3.4.19.14). Catalysed by gamma-glutamyltranspeptidase / glutathione hydrolase / leukotriene-C4 hydrolase: 108618200, 108618357, 108619418, Ggt-1.
  2,3-Epoxymenaquinone <=> Menaquinol. 2,3-Epoxymenaquinone + Gla protein + H2O <=> Menaquinol + Gla protein precursor + CO2 + Oxygen (R09991, EC 4.1.1.90). Catalysed by vitamin K-dependent gamma-carboxylase: GC.
  Very-long-chain (3R)-3-hydroxyacyl-CoA <=> Very-long-chain 3-oxoacyl-CoA. Very-long-chain (3R)-3-hydroxyacyl-CoA + NADP+ <=> Very-long-chain 3-oxoacyl-CoA + NADPH + H+ (R10826, EC 1.1.1.330). Catalysed by 17beta-estradiol 17-dehydrogenase / very-long-chain 3-oxoacyl-CoA reductase: spidey.
  Very-long-chain (3R)-3-hydroxyacyl-CoA <=> Very-long-chain trans-2,3-dehydroacyl-CoA. Very-long-chain (3R)-3-hydroxyacyl-CoA <=> Very-long-chain trans-2,3-dehydroacyl-CoA + H2O (R10827, EC 4.2.1.134). Catalysed by very-long-chain (3R)-3-hydroxyacyl-CoA dehydratase: Hacd2 (108610209), Hacd1 (108611759).
  1-Phosphatidyl-1D-myo-inositol 3,5-bisphosphate <=> 1-Phosphatidyl-1D-myo-inositol 5-phosphate. 1-Phosphatidyl-1D-myo-inositol 3,5-bisphosphate + H2O <=> 1-Phosphatidyl-1D-myo-inositol 5-phosphate + Orthophosphate (R10928, EC 3.1.3.95). Catalysed by myotubularin-related protein 1/2: mtm (108610264); myotubularin-related protein 3/4: 108619865; myotubularin-related protein 6/7/8: Mtmr6 (108617039); myotubularin-related protein 14: EDTP (108615004).
  1-Phosphatidyl-1D-myo-inositol 5-phosphate <=> 1-Phosphatidyl-D-myo-inositol 4,5-bisphosphate. ATP + 1-Phosphatidyl-1D-myo-inositol 5-phosphate <=> ADP + 1-Phosphatidyl-D-myo-inositol 4,5-bisphosphate (R05803, EC 2.7.1.149). Catalysed by 1-phosphatidylinositol-5-phosphate 4-kinase: PIP4K (108617936).
  (S)-2-Aminobutanoate <=> gamma-L-Glutamyl-L-2-aminobutyrate. ATP + L-Glutamate + (S)-2-Aminobutanoate <=> ADP + Orthophosphate + gamma-L-Glutamyl-L-2-aminobutyrate (R10993, EC 6.3.2.2). Catalysed by glutamate---cysteine ligase catalytic subunit: Gclc; glutamate---cysteine ligase regulatory subunit: Gclm.
  gamma-L-Glutamyl-L-2-aminobutyrate <=> Ophthalmate. ATP + gamma-L-Glutamyl-L-2-aminobutyrate + Glycine <=> ADP + Orthophosphate + Ophthalmate (R10994, EC 6.3.2.3). Catalysed by glutathione synthase: 108619591.
  1-Phosphatidyl-1D-myo-inositol 3,5-bisphosphate <=> 1-Phosphatidyl-1D-myo-inositol 3-phosphate. 1-Phosphatidyl-1D-myo-inositol 3,5-bisphosphate + H2O <=> 1-Phosphatidyl-1D-myo-inositol 3-phosphate + Orthophosphate (R12124, EC 3.1.3.-). Catalysed by phosphatidylinositol 3,5-bisphosphate 5-phosphatase: FIG4 (108611915).
  Polyprenol <=> Dolichol. Dolichol + NADP+ <=> Polyprenol + NADPH + H+ (R12299, EC 1.3.1.94). Catalysed by 3-oxo-5-alpha-steroid 4-dehydrogenase 3 / polyprenol reductase: 108611676.
  Dolichol <=> Dolichyl phosphate. CTP + Dolichol <=> CDP + Dolichyl phosphate (R01018, EC 2.7.1.108). Catalysed by dolichol kinase: Dolk (108615633).
  Dolichal <=> ditrans,polycis-Polyprenal. Dolichal + NADP+ <=> ditrans,polycis-Polyprenal + NADPH + H+ (R13444, EC 1.3.1.94). Catalysed by 3-oxo-5-alpha-steroid 4-dehydrogenase 3 / polyprenol reductase: 108611676.
  C22972 <=> C22966 + Hexadecanoic acid. C22972 + H2O <=> C22966 + Hexadecanoic acid (R12687, EC 3.-.-.-). Catalysed by GPI inositol-deacylase: PGAP1.
  C22966 <=> C22967. C22966 + H2O <=> C22967 + Unsaturated fatty acid (R13395, EC 3.1.1.-). Catalysed by post-GPI attachment to proteins factor 3: PGAP3.
  Acyl-[acyl-carrier protein] + Malonyl-[acyl-carrier protein] <=> 3-Oxoacyl-[acyl-carrier protein] + CO2 + Acyl-carrier protein (R02768, EC 2.3.1.179). Catalysed by 3-oxoacyl-[acyl-carrier-protein] synthase II: 108616856.

Other genes on the map:
  RFeSP (108611959): cytochrome b-c1 complex subunit Rieske, mitochondrial [K00411; EC 7.1.1.8]
  Cyt-c1 (108613356): cytochrome c1, heme protein, mitochondrial [K00413]
  Cyt-c1L (108616064): cytochrome c1-2, heme protein, mitochondrial [K00413]
  UQCR-C2 (108612747): cytochrome b-c1 complex subunit 2, mitochondrial [K00415]
  UQCR-11 (108609321): cytochrome b-c1 complex subunit 6, mitochondrial [K00416]
  UQCR-14 (108619620): cytochrome b-c1 complex subunit 7 [K00417]
  UQCR-Q (108613367): cytochrome b-c1 complex subunit 8 [K00418]
  ox (108616371): cytochrome b-c1 complex subunit 9 [K00419]
  UQCR-6.4L (108612770): uncharacterized protein LOC108612770 [K00420]
  UQCR-6.4 (108616793): uncharacterized protein LOC108616793 [K00420]
  Desat1 (108621156): acyl-CoA Delta(11) desaturase [K00507; EC 1.14.19.1]
  108621157: acyl-CoA Delta(11) desaturase [K00507; EC 1.14.19.1]
  108621179: acyl-CoA Delta(11) desaturase [K00507; EC 1.14.19.1]
  108621180: acyl-CoA desaturase isoform X1 [K00507; EC 1.14.19.1]
  108621182: stearoyl-CoA desaturase 5 [K00507; EC 1.14.19.1]
  108621183: acyl-CoA Delta(11) desaturase [K00507; EC 1.14.19.1]
  Hsepi (108616232): D-glucuronyl C5-epimerase [K01793; EC 5.1.3.17]
  ATPsynB (108613068): ATP synthase subunit b, mitochondrial [K02127]
  ATPsynC (108621274): ATP synthase lipid-binding protein, mitochondrial [K02128]
  ATPsynE (108621093): ATP synthase subunit e, mitochondrial [K02129]
  ATPsynF (108616034): putative ATP synthase subunit f, mitochondrial [K02130]
  ATPsynCF6 (108608733): ATP synthase-coupling factor 6, mitochondrial [K02131]
  blw (108616305): ATP synthase subunit alpha, mitochondrial [K02132]
  ATPsynbetaL (108612848): ATP synthase subunit beta, mitochondrial [K02133; EC 7.1.2.2]
  ATPsynbeta (108617864): ATP synthase subunit beta, mitochondrial [K02133; EC 7.1.2.2]
  ATPsyndelta (108617960): ATP synthase subunit delta, mitochondrial [K02134]
  sun (108619633): ATP synthase subunit epsilon, mitochondrial isoform X1 [K02135]
  ATPsyngamma (108616182): ATP synthase subunit gamma, mitochondrial [K02136]
  ATPsynO (108609114): ATP synthase subunit O, mitochondrial [K02137]
  ATPsynD (108621829): ATP synthase subunit d, mitochondrial [K02138]
  ATPsynG (108610695): ATP synthase subunit g, mitochondrial [K02140]
  ATPsynGL (108610728): ATP synthase subunit g, mitochondrial [K02140]
  VhaSFD (108609830): V-type proton ATPase subunit H isoform X1 [K02144]
  108611578: V-type proton ATPase catalytic subunit A-like [K02145; EC 7.1.2.2]
  Vha68-2 (108611579): V-type proton ATPase catalytic subunit A [K02145; EC 7.1.2.2]
  108611845: V-type proton ATPase catalytic subunit A [K02145; EC 7.1.2.2]
  VhaAC39-2 (108611810): probable V-type proton ATPase subunit d 2 [K02146]
  VhaAC39-1 (108620011): V-type proton ATPase subunit d 1 [K02146]
  Vha55 (108618721): V-type proton ATPase subunit B [K02147]
  Vha44 (108616656): V-type proton ATPase subunit C isoform X1 [K02148]
  Vha36-1 (108616405): V-type proton ATPase subunit D 1 [K02149]
  Vha36-2 (108617653): V-type proton ATPase subunit D [K02149]
  Vha36-3 (108619161): probable V-type proton ATPase subunit D 2 [K02149]
  Vha26 (108621520): V-type proton ATPase subunit E [K02150]
  108619413: V-type proton ATPase subunit F [K02151]
  Vha14-1 (108621625): V-type proton ATPase subunit F 1 [K02151]
  Vha13 (108621025): V-type proton ATPase subunit G [K02152]
  VhaM9.7-d (108608839): V-type proton ATPase subunit e 2 [K02153]
  VhaM9.7-c (108612522): V-type proton ATPase subunit e [K02153]
  VhaM9.7-a (108612523): V-type proton ATPase subunit e 2 [K02153]
  VhaM9.7-b (108612577): V-type proton ATPase subunit e [K02153]
  Vha100-5 (108611789): V-type proton ATPase 116 kDa subunit a [K02154]
  Vha100-3 (108616974): V-type proton ATPase 116 kDa subunit a [K02154]
  Vha100-4 (108620777): V-type proton ATPase 116 kDa subunit a-like [K02154]
  Vha100-2 (108620778): V-type proton ATPase 116 kDa subunit a-like [K02154]
  Vha100-1 (108621304): V-type proton ATPase 116 kDa subunit a isoform X1 [K02154]
  108611665: V-type proton ATPase 16 kDa proteolipid subunit-like [K02155]
  108612401: V-type proton ATPase 16 kDa proteolipid subunit-like [K02155]
  108612638: V-type proton ATPase 16 kDa proteolipid subunit-like isoform X1 [K02155]
  108612718: V-type proton ATPase 16 kDa proteolipid subunit-like [K02155]
  Vha16-1 (108615661): V-type proton ATPase 16 kDa proteolipid subunit [K02155]
  Cox11 (108611333): cytochrome c oxidase assembly protein COX11, mitochondrial [K02258]
  Cox17 (108619141): cytochrome c oxidase copper chaperone [K02260]
  COX4 (108610648): cytochrome c oxidase subunit 4 isoform 1, mitochondrial [K02263]
  COX4L (108619761): cytochrome c oxidase subunit 4 isoform 1, mitochondrial [K02263]
  COX5BL (108609789): cytochrome c oxidase subunit 5B, mitochondrial [K02265]
  COX5B (108611993): cytochrome c oxidase subunit 5B, mitochondrial [K02265]
  levy (108615478): cytochrome c oxidase subunit 6A, mitochondrial [K02266]
  COX6AL (108615975): cytochrome c oxidase subunit 6A, mitochondrial [K02266]
  COX6B (108619109): cytochrome c oxidase subunit 6B1 isoform X1 [K02267]
  COX6CL (108609876): uncharacterized protein LOC108609876 [K02268]
  cype (108611185): cytochrome c oxidase subunit 6C-1 [K02268]
  COX7A (108608935): cytochrome c oxidase subunit 7A, mitochondrial [K02270]
  COX7AL2 (108611316): cytochrome c oxidase subunit 7A1, mitochondrial [K02270]
  COX7AL (108618571): cytochrome c oxidase subunit 7A, mitochondrial [K02270]
  COX7CL (108615439): cytochrome c oxidase subunit 7C, mitochondrial [K02272]
  COX7C (108615440): cytochrome c oxidase subunit 7C, mitochondrial [K02272]
  COX8 (108612578): uncharacterized protein LOC108612578 [K02273]
  Oscillin (108611965): glucosamine-6-phosphate isomerase isoform X1 [K02564; EC 3.5.99.6]
  sfl (108614314): bifunctional heparan sulfate N-deacetylase/N-sulfotransferase [K02577; EC 3.5.1.-, 2.8.2.8]
  108613423: acetyl-coenzyme A transporter 1 [K03372; EC 2.3.1.-]
  108621216: V-type proton ATPase 21 kDa proteolipid subunit-like [K03661]
  108621218: V-type proton ATPase 21 kDa proteolipid subunit [K03661]
  VhaAC45 (108617412): uncharacterized protein LOC108617412 [K03662]
  ND-18 (108619014): NADH dehydrogenase [ubiquinone] iron-sulfur protein 4, mitochondrial [K03937]
  ND-15 (108609767): NADH dehydrogenase [ubiquinone] iron-sulfur protein 5 [K03938]
  ND-13A (108609709): NADH dehydrogenase [ubiquinone] iron-sulfur protein 6, mitochondrial [K03939]
  ND-MWFE (108615554): uncharacterized protein LOC108615554 isoform X1 [K03945]
  ND-B8 (108611437): NADH dehydrogenase [ubiquinone] 1 alpha subcomplex subunit 2 [K03946]
  ND-13B (108612765): NADH dehydrogenase [ubiquinone] 1 alpha subcomplex subunit 5 [K03949]
  ND-B14 (108615951): NADH dehydrogenase [ubiquinone] 1 alpha subcomplex subunit 6 [K03950]
  ND-B14.5AL (108614621): NADH dehydrogenase [ubiquinone] 1 alpha subcomplex subunit 7 [K03951]
  ND-B14.5A (108619874): NADH dehydrogenase [ubiquinone] 1 alpha subcomplex subunit 7 [K03951]
  ND-19 (108616555): NADH dehydrogenase [ubiquinone] 1 alpha subcomplex subunit 8 [K03952]
  ND-39 (108613494): NADH dehydrogenase [ubiquinone] 1 alpha subcomplex subunit 9, mitochondrial [K03953]
  ND-42 (108613623): NADH dehydrogenase [ubiquinone] 1 alpha subcomplex subunit 10, mitochondrial [K03954]
  ND-ACP (108613921): acyl carrier protein, mitochondrial isoform X1 [K03955]
  ND-B14.7 (108617523): NADH dehydrogenase [ubiquinone] 1 alpha subcomplex subunit 11 [K03956]
  ND-MNLL (108619870): NADH dehydrogenase [ubiquinone] 1 beta subcomplex subunit 1 [K03957]
  108620394: NADH dehydrogenase [ubiquinone] 1 beta subcomplex subunit 2, mitochondrial-like [K03958]
  ND-B12 (108617518): NADH dehydrogenase [ubiquinone] 1 beta subcomplex subunit 3 [K03959]
  ND-B15 (108616292): uncharacterized protein LOC108616292 [K03960]
  ND-SGDH (108613798): NADH dehydrogenase [ubiquinone] 1 beta subcomplex subunit 5, mitochondrial [K03961]
  ND-B17 (108612074): uncharacterized protein LOC108612074 [K03962]
  ND-B18 (108618999): NADH dehydrogenase [ubiquinone] 1 beta subcomplex subunit 7 [K03963]
  ND-ASHI (108619731): NADH dehydrogenase [ubiquinone] 1 beta subcomplex subunit 8, mitochondrial [K03964]
  ND-B22 (108610326): NADH dehydrogenase [ubiquinone] 1 beta subcomplex subunit 9 [K03965]
  ND-PDSW (108609761): NADH dehydrogenase [ubiquinone] 1 beta subcomplex subunit 10 [K03966]
  ND-B14.5B (108610081): NADH dehydrogenase [ubiquinone] 1 subunit C2 [K03968]
  GAA1 (108618209): glycosylphosphatidylinositol anchor attachment 1 protein [K05289]
  PIG-K (108618291): putative GPI-anchor transamidase [K05290]
  PIG-T (108617888): GPI transamidase component PIG-T [K05292]
  PIG-U (108611133): phosphatidylinositol glycan anchor biosynthesis class U protein [K05293]
  Cyt-c-p (108609839): cytochrome c-2 [K08738]
  Cyt-c-d (108609840): cytochrome c-1 [K08738]
  108614036: carbohydrate sulfotransferase 11 isoform X1 [K09673; EC 2.8.2.-]
  NP15.6 (108617891): NADH dehydrogenase [ubiquinone] 1 beta subcomplex subunit 11, mitochondrial [K11351]
  ND-B17.2 (108611478): probable NADH dehydrogenase [ubiquinone] 1 alpha subcomplex subunit 12 [K11352]
  ND-B16.6 (108619505): NADH dehydrogenase [ubiquinone] 1 alpha subcomplex subunit 13 [K11353]
  108621330: cytochrome P450 307a1-like [K14939]
  108621619: cytochrome P450 307a1-like [K14939]
  Pfrx (108619007): 6-phosphofructo-2-kinase/fructose-2, 6-bisphosphatase 1 [K19029; EC 2.7.1.105, 3.1.3.46]
  Tdc1 (108616233): aromatic-L-amino-acid decarboxylase [K22329; EC 4.1.1.25]
  Tdc2 (108616237): tyrosine decarboxylase isoform X1 [K22329; EC 4.1.1.25]

Name of this pathway: Metabolic pathways - Drosophila arizonae
KEGG pathway daz01100

Modules complete in this genome:
  Serine biosynthesis, glycerate-3P => serine (M00020)
  GABA (gamma-Aminobutyrate) shunt (M00027)
  C10-C20 isoprenoid biosynthesis, non-plant eukaryotes (M00367)
  Methionine degradation (M00035)
  Ubiquinone biosynthesis, eukaryotes, 4-hydroxybenzoate + polyprenyl-PP => ubiquinone (M00128)
  Pyrimidine degradation, uracil => beta-alanine, thymine => 3-aminoisobutanoate (M00046)
  De novo purine biosynthesis, PRPP + glutamine => IMP (M00048)
  Adenine ribonucleotide biosynthesis, IMP => ADP,ATP (M00049)
  Guanine ribonucleotide biosynthesis, IMP => GDP,GTP (M00050)
  Pyrimidine ribonucleotide biosynthesis, UMP => UDP/UTP,CDP/CTP (M00052)
  Inositol phosphate metabolism, PI=> PIP2 => Ins(1,4,5)P3 => Ins(1,3,4,5)P4 (M00130)
  Polyamine biosynthesis, arginine => ornithine => putrescine (M00134)
  Deoxyribonucleotide biosynthesis, ADP/GDP/CDP/UDP => dATP/dGTP/dCTP/dUTP (M00053)
  Methionine salvage pathway (M00034)
  beta-Oxidation, acyl-CoA synthesis (M00086)
  GABA biosynthesis, eukaryotes, putrescine => GABA (M00135)
  C1-unit interconversion, eukaryotes (M00141)
  N-glycan precursor biosynthesis (M00055)
  Glycosaminoglycan biosynthesis, linkage tetrasaccharide (M00057)
  Glycosaminoglycan biosynthesis, chondroitin sulfate backbone (M00058)
  Glycosaminoglycan biosynthesis, heparan sulfate backbone (M00059)
  Cysteine biosynthesis, homocysteine + serine => cysteine (M00338)
  Tyrosine degradation, tyrosine => homogentisate (M00044)
  NADH dehydrogenase (ubiquinone) Fe-S protein/flavoprotein complex, mitochondria (M00143)
  Succinate dehydrogenase (ubiquinone) (M00148)
  Citrate cycle, first carbon oxidation, oxaloacetate => 2-oxoglutarate (M00010)
  Citrate cycle, second carbon oxidation, 2-oxoglutarate => oxaloacetate (M00011)
  Glycolysis, core module involving three-carbon compounds (M00002)
  Gluconeogenesis, oxaloacetate => fructose-6P (M00003)
  Pentose phosphate pathway (Pentose phosphate cycle) (M00004)
  PRPP biosynthesis, ribose-5P => PRPP (M00005)
  Pentose phosphate pathway, oxidative phase, glucose-6P => ribulose-5P (M00006)
  Glycolysis (Embden-Meyerhof pathway), glucose => pyruvate (M00001)
  Glutathione biosynthesis, glutamate => glutathione (M00118)
  Fatty acid elongation in endoplasmic reticulum (M00415)
  Pentose phosphate pathway, non-oxidative phase, fructose-6P => ribose-5P (M00007)
  Citrate cycle (TCA cycle, Krebs cycle) (M00009)
  Malonate semialdehyde pathway, propanoyl-CoA => acetyl-CoA (M00013)
  Glucuronate pathway (uronate pathway) (M00014)
  Proline biosynthesis, glutamate => proline (M00015)
  Coenzyme A biosynthesis, pantothenate => CoA (M00120)
  C5 isoprenoid biosynthesis, mevalonate pathway (M00095)
  Acylglycerol degradation (M00098)
  Sphingosine biosynthesis (M00099)
  UDP-Glc biosynthesis, Glc => UDP-Glc (M00549)
  Glycine cleavage system (M00621)
  N-glycosylation by oligosaccharyltransferase (M00072)
  N-glycan precursor trimming (M00073)
  V-type ATPase, eukaryotes (M00160)
  Fatty acid biosynthesis, initiation (M00082)
  Fatty acid biosynthesis, elongation (M00083)
  Pyruvate oxidation, pyruvate => acetyl-CoA (M00307)
  beta-Oxidation (M00087)
  Triacylglycerol biosynthesis (M00089)
  Phosphatidylcholine (PC) biosynthesis, choline => PC (M00090)
  Phosphatidylethanolamine (PE) biosynthesis, ethanolamine => PE (M00092)
  Ceramide biosynthesis (M00094)
  beta-Oxidation, peroxisome, VLCFA (M00861)
  Heme biosynthesis, animals and fungi, glycine => heme (M00868)
  Tetrahydrobiopterin biosynthesis, GTP => BH4 (M00842)
  Glycogen degradation, glycogen => glucose-6P (M00855)
  Glycogen biosynthesis, glucose-1P => glycogen/starch (M00854)
  Lipoic acid biosynthesis, eukaryotes, octanoyl-ACP => dihydrolipoyl-H (M00882)
  Lipoic acid biosynthesis, animals and bacteria, octanoyl-ACP => dihydrolipoyl-H => dihydrolipoyl-E2 (M00883)
  Molybdenum cofactor biosynthesis, GTP => molybdenum cofactor (M00880)
  UDP-GlcNAc biosynthesis, eukaryotes, Fru-6P => UDP-GlcNAc (M00892)
  Pyrimidine deoxyribonucleotide biosynthesis, UDP => dTTP (M00938)
  Proline degradation, proline => glutamate (M00970)
  Guanine ribonucleotide degradation, GMP => Urate (M00959)
  Adenine ribonucleotide degradation, AMP => Urate (M00958)
  GDP-L-Fuc biosynthesis, GDP-Man => GDP-L-Fuc (M01016)
  GPI-anchor remodeling (M00983)
  Molting hormone biosynthesis, insects, 2,22,25-trideoxyecdysone => ecdysone => 20-hydroxyecdysone (M01013)
  UDP-GlcNAc biosynthesis, GlcNAc => UDP-GlcNAc (M01003)
  GDP-Man biosynthesis, Man => GDP-Man (M01015)
  GDP-Man biosynthesis, Fru-6P => GDP-Man (M01000)

Related pathways:
  Glycolysis / Gluconeogenesis; Citrate cycle (TCA cycle); Pentose phosphate pathway; Pentose and glucuronate interconversions; Fructose and mannose metabolism; Galactose metabolism; Ascorbate and aldarate metabolism; Fatty acid biosynthesis; Fatty acid elongation; Fatty acid degradation; Steroid biosynthesis; Ubiquinone and other terpenoid-quinone biosynthesis; Oxidative phosphorylation; Arginine biosynthesis; Purine metabolism; Caffeine metabolism; Pyrimidine metabolism; Alanine, aspartate and glutamate metabolism; Glycine, serine and threonine metabolism; Cysteine and methionine metabolism; Valine, leucine and isoleucine degradation; Lysine degradation; Arginine and proline metabolism; Histidine metabolism; Tyrosine metabolism; Phenylalanine metabolism; Tryptophan metabolism; Phenylalanine, tyrosine and tryptophan biosynthesis; beta-Alanine metabolism; Taurine and hypotaurine metabolism; Phosphonate and phosphinate metabolism; Selenocompound metabolism; D-Amino acid metabolism; Glutathione metabolism; Starch and sucrose metabolism; N-Glycan biosynthesis; Other glycan degradation; Mucin type O-glycan biosynthesis; Various types of N-glycan biosynthesis; Other types of O-glycan biosynthesis; Mannose type O-glycan biosynthesis; Amino sugar and nucleotide sugar metabolism; Glycosaminoglycan degradation; Glycosaminoglycan biosynthesis - chondroitin sulfate / dermatan sulfate; Glycosaminoglycan biosynthesis - heparan sulfate / heparin; Glycerolipid metabolism; Inositol phosphate metabolism; Glycosylphosphatidylinositol (GPI)-anchor biosynthesis; Glycerophospholipid metabolism; Ether lipid metabolism; Arachidonic acid metabolism; alpha-Linolenic acid metabolism; Sphingolipid metabolism; Glycosphingolipid biosynthesis - lacto and neolacto series; Glycosphingolipid biosynthesis - globo and isoglobo series; Glycosphingolipid biosynthesis - ganglio series; Pyruvate metabolism; Glyoxylate and dicarboxylate metabolism; Propanoate metabolism; Butanoate metabolism; One carbon pool by folate; Thiamine metabolism; Riboflavin metabolism; Vitamin B6 metabolism; Nicotinate and nicotinamide metabolism; Pantothenate and CoA biosynthesis; Biotin metabolism; Lipoic acid metabolism; Folate biosynthesis; Retinol metabolism; Porphyrin metabolism; Terpenoid backbone biosynthesis; Nitrogen metabolism; Sulfur metabolism; Metabolism of xenobiotics by cytochrome P450; Insect hormone biosynthesis; Drug metabolism - cytochrome P450; Drug metabolism - other enzymes; Biosynthesis of unsaturated fatty acids
